KG4_re.fbamodel (YunliEricHsieh/IMIC): Pentose phosphate pathway
Organism: an organism or community that the file does not name
13 reactions and 14 genes.
The model file names no subsystems; reactions are grouped by the subsystem or pathway that their identifiers have in BiGG, VMH, KEGG or MetaCyc, so a group may be only a fragment of its pathway.

- ATP + 2-keto-3-deoxygluconate -> ADP + H+ + 2-Keto-3-deoxy-6-phosphogluconate in the cytosol. ATP:2-dehydro-3-deoxy-D-gluconate 6-phosphotransferase (EC 2.7.1.178, 2.7.1.45), encoded by gene-HLX46_RS10175.
- 2-Keto-3-deoxy-6-phosphogluconate -> Pyruvate + Glyceraldehyde3-phosphate in the cytosol. 2-dehydro-3-deoxy-D-gluconate-6-phosphate D-glyceraldehyde-3-phosphate-lyase (EC 4.1.2.14, 4.1.2.-), encoded by gene-HLX46_RS10170.
- Glyceraldehyde3-phosphate + Sedoheptulose7-phosphate <-> D-fructose-6-phosphate + D-Erythrose4-phosphate in the cytosol. sedoheptulose-7-phosphate:D-glyceraldehyde-3-phosphate glyceronetransferase (EC 2.2.1.2), encoded by gene-HLX46_RS08195.
- Glyceraldehyde3-phosphate + Sedoheptulose7-phosphate <-> ribose-5-phosphate + D-Xylulose5-phosphate in the cytosol. Sedoheptulose-7-phosphate:D-glyceraldehyde-3-phosphate glycolaldehyde transferase (EC 2.2.1.1), encoded by gene-HLX46_RS08190.
- ribose-5-phosphate <-> D-Ribulose5-phosphate in the cytosol. D-ribose-5-phosphate aldose-ketose-isomerase (EC 5.3.1.6), encoded by gene-HLX46_RS03365 and gene-HLX46_RS14415.
- D-Ribulose5-phosphate <-> D-Xylulose5-phosphate in the cytosol. D-Ribulose-5-phosphate 3-epimerase (EC 5.1.3.1), encoded by gene-HLX46_RS11635.
- ATP + ribose-5-phosphate <-> AMP + H+ + PRPP in the cytosol. ATP:D-ribose-5-phosphate diphosphotransferase (EC 2.7.6.1), encoded by gene-HLX46_RS02325.
- deoxyribose-5-phosphate <-> Acetaldehyde + Glyceraldehyde3-phosphate in the cytosol. 2-deoxy-D-ribose-5-phosphate acetaldehyde-lyase (D-glyceraldehyde-3-phosphate-forming) (EC 4.1.2.4), encoded by gene-HLX46_RS01085.
- H2O + 6-phospho-D-glucono-1-5-lactone -> H+ + 6-Phospho-D-gluconate in the cytosol. 6-Phospho-D-glucono-1,5-lactone lactonohydrolase (EC 3.1.1.31), encoded by gene-HLX46_RS11970.
- NADP + 6-Phospho-D-gluconate -> NADPH + CO2 + D-Ribulose5-phosphate in the cytosol. 6-Phospho-D-gluconate:NADP+ 2-oxidoreductase (decarboxylating) (EC 1.1.1.351, 1.1.1.44), encoded by gene-HLX46_RS05540 or gene-HLX46_RS05540.
- ATP + GLCN -> ADP + H+ + 6-Phospho-D-gluconate in the cytosol. ATP:D-Gluconate 6-phosphotransferase (EC 2.7.1.12), encoded by gene-HLX46_RS01480 and gene-HLX46_RS13205.
- ATP + D-Ribose -> ADP + H+ + ribose-5-phosphate in the cytosol. ATP:D-ribose 5-phosphotransferase (EC 2.7.1.15), encoded by gene-HLX46_RS07005.
- ADP + H+ + deoxyribose-5-phosphate <-> ATP + Thyminose in the cytosol. Deoxyribokinase (EC 2.7.1.15), encoded by gene-HLX46_RS07005.